Nostoc-punctiforme (paromita98/RECONSTRUCTION-OF-GENOME-SCALE-METABOLIC-MODEL): docosahexaenoate biosynthesis III (6-desaturase, mammals)
Organism: Nostoc punctiforme
41 reactions.

- CoA + 3-Oxoadipyl-CoA -> Acetyl-CoA + Succinyl-CoA in the cytosol. Succinyl-CoA:acetyl-CoA C-acyltransferase (EC 2.3.1.16), no gene assigned.
- Acetyl-CoA + Propionyl-CoA <-> CoA + 2-Methylacetoacetyl-CoA in the cytosol. acetyl-CoA:propanoyl-CoA 2-C-acetyltransferase (EC 2.3.1.16), no gene assigned.
- Acetyl-CoA + Butyryl-CoA <-> CoA + 3-Oxohexanoyl-CoA in the cytosol. butanoyl-CoA:acetyl-CoA C-butanoyltransferase (EC 2.3.1.16), no gene assigned.
- Acetyl-CoA + Octanoyl-CoA <-> CoA + 3-Oxodecanoyl-CoA in the cytosol. Octanoyl-CoA:acetyl-CoA C-acyltransferase (EC 2.3.1.16), no gene assigned.
- Acetyl-CoA + Myristoyl-CoA <-> CoA + 3-Oxopalmitoyl-CoA in the cytosol. myristoyl-CoA:acetylCoA C-myristoyltransferase (EC 2.3.1.16), no gene assigned.
- Acetyl-CoA + Decanoyl-CoA <-> CoA + 3-Oxododecanoyl-CoA in the cytosol. Decanoyl-CoA:acetyl-CoA C-acyltransferase (EC 2.3.1.16), no gene assigned.
- Acetyl-CoA + Hexanoyl-CoA <-> CoA + 3-Oxooctanoyl-CoA in the cytosol. Hexanoyl-CoA:acetyl-CoA C-acyltransferase (EC 2.3.1.16), no gene assigned.
- CoA + Benzoyl acetyl-CoA <-> H+ + Acetyl-CoA + Benzoyl-CoA in the cytosol. rxn03796 (EC 2.3.1.16), no gene assigned.
- Acetyl-CoA + Acyl-CoA <-> CoA + 3-Oxoacyl-CoA in the cytosol. Acyl-CoA:acetyl-CoA C-acyltransferase (EC 2.3.1.16), no gene assigned.
- Acetyl-CoA + Lauroyl-CoA <-> CoA + 3-Oxotetradecanoyl-CoA in the cytosol. Lauroyl-CoA:acetyl-CoA C-acyltransferase (EC 2.3.1.16), no gene assigned.
- Acetyl-CoA + OPC6-CoA <-> CoA + 3-Oxo-OPC8-CoA in the cytosol. rxn07681 (EC 2.3.1.16), no gene assigned.
- Acetyl-CoA + OPC4-CoA <-> CoA + 3-Oxo-OPC6-CoA in the cytosol. rxn07685 (EC 2.3.1.16), no gene assigned.
- Acetyl-CoA + (+)-7-Isojasmonic acid CoA <-> CoA + 3-Oxo-OPC4-CoA in the cytosol. rxn07689 (EC 2.3.1.16), no gene assigned.
- Acetyl-CoA + (4Z,7Z,10Z,13Z,16Z,19Z)-Docosahexaenoyl-CoA <-> CoA + (6Z,9Z,12Z,15Z,18Z,21Z)-3-Oxotetracosahexa-6,9,12,15,18,21-enoyl-CoA in the cytosol. rxn07727 (EC 2.3.1.16), no gene assigned.
- Acetyl-CoA + (4Z,7Z,10Z,13Z,16Z)-Docosapentaenoyl-CoA <-> CoA + (6Z,9Z,12Z,15Z,18Z)-3-Oxotetracosapenta-6,9,12,15,18-enoyl-CoA in the cytosol. rxn07743 (EC 2.3.1.16), no gene assigned.
- CoA + 7-Methyl-3-oxo-6-octenoyl-CoA <-> Acetyl-CoA + 5-Methylhex-4-enoyl-CoA in the cytosol. 7-methyl-3-oxo-6-octenoyl-CoA:acetyl-CoA C-acyltransferase (EC 2.3.1.16), no gene assigned.
- CoA + 5-Methyl-3-oxo-4-hexenoyl-CoA <-> H+ + Acetyl-CoA + Dimethylacryloyl-CoA in the cytosol. 3-methylcrotonyl-CoA:acetyl-CoA C-acyltransferase (EC 2.3.1.16), no gene assigned.
- 3-Hydroxyisovaleryl-CoA <-> H2O + H+ + Dimethylacryloyl-CoA in the cytosol. 3-Hydroxyisopentyl-CoA hydro-lyase (EC 4.2.1.17), no gene assigned.
- 3-Hydroxypropanoyl-CoA <-> H2O + Acrylyl-CoA in the cytosol. 3-Hydroxypropionyl-CoA hydro-lyase (EC 4.2.1.116), no gene assigned.
- (S)-3-Hydroxydodecanoyl-CoA <-> H2O + (2E)-Dodecenoyl-CoA in the cytosol. (S)-3-Hydroxydodecanoyl-CoA hydro-lyase (EC 4.2.1.17), no gene assigned.
- 2-methyl-3-hydroxy-butyryl-CoA <-> H2O + Tiglyl-CoA in the cytosol. (2S,3S)-3-Hydroxy-2-methylbutanoyl-CoA hydro-liase (EC 4.2.1.17), no gene assigned.
- H2O + H+ + Tiglyl-CoA <-> 3-Hydroxy-2-methyl-butyryl-CoA in the cytosol. Enoyl-CoA-hydratase-1 (EC 4.2.1.17), no gene assigned.
- H2O + Methacrylyl-CoA <-> (S)-3-Hydroxyisobutyryl-CoA in the cytosol. (S)-3-Hydroxyisobutyryl-CoA hydro-lyase (EC 4.2.1.17), no gene assigned.
- (S)-3-Hydroxyhexadecanoyl-CoA <-> H2O + (2E)-Hexadecenoyl-CoA in the cytosol. (S)-3-Hydroxyhexadecanoyl-CoA hydro-lyase (EC 4.2.1.17), no gene assigned.
- (S)-3-Hydroxytetradecanoyl-CoA <-> H2O + (2E)-Tetradecenoyl-CoA in the cytosol. (S)-3-Hydroxytetradecanoyl-CoA hydro-lyase (EC 4.2.1.17), no gene assigned.
- (S)-Hydroxydecanoyl-CoA <-> H2O + (2E)-Decenoyl-CoA in the cytosol. (S)-Hydroxydecanoyl-CoA hydro-lyase (EC 4.2.1.17), no gene assigned.
- (S)-Hydroxyoctanoyl-CoA <-> H2O + (2E)-Octenoyl-CoA in the cytosol. (S)-Hydroxyoctanoyl-CoA hydro-lyase (EC 4.2.1.17), no gene assigned.
- (S)-Hydroxyhexanoyl-CoA <-> H2O + (2E)-Hexenoyl-CoA in the cytosol. (S)-Hydroxyhexanoyl-CoA hydro-lyase (EC 4.2.1.17), no gene assigned.
- CoA + 3alpha,7alpha-Dihydroxy-5beta-24-oxocholestanoyl-CoA -> Propionyl-CoA + Chenodeoxyglycocholoyl-CoA in the cytosol. acetyl-CoA C-acyltransferase, putative / 3-ketoacyl-CoA thiolase, putative (EC 2.3.1.16), no gene assigned.
- H2O + cis-2-Methyl-5-isopropylhexa-2,5-dienoyl-CoA <-> 3-Hydroxy-2,6-dimethyl-5-methylene-heptanoyl-CoA in the cytosol. cis-2-Methyl-5-isopropylhexa-2,5-dienoyl-CoA hydro-lyase (EC 4.2.1.17), no gene assigned.
- H2O + trans-2-Methyl-5-isopropylhexa-2,5-dienoyl-CoA <-> 3-Hydroxy-2,6-dimethyl-5-methylene-heptanoyl-CoA in the cytosol. trans-2-Methyl-5-isopropylhexa-2,5-dienoyl-CoA hydro-lyase (EC 4.2.1.17), no gene assigned.
- H2O + 5-Carboxy-2-pentenoyl-CoA <-> H+ + (3S)-3-Hydroxyadipyl-CoA in the cytosol. (3S)-3-hydroxyacyl-CoA hydro-lyase (EC 4.2.1.17), no gene assigned.
- (S)-3-Hydroxyacyl-CoA <-> H2O + trans-2-Enoyl-CoA in the cytosol. (3S)-3-Hydroxyacyl-CoA hydro-lyase (EC 4.2.1.17), no gene assigned.
- (R)-3-Hydroxyacyl-CoA <-> H2O + cis-2,3-Dehydroacyl-CoA in the cytosol. (3R)-3-Hydroxyacyl-CoA hydro-lyase (EC 4.2.1.17), no gene assigned.
- 3-Hydroxy-OPC8-CoA <-> H2O + trans-2-Enoyl-OPC8-CoA in the cytosol. rxn07679 (EC 4.2.1.17), no gene assigned.
- 3-Hydroxy-OPC6-CoA <-> H2O + trans-2-Enoyl-OPC6-CoA in the cytosol. rxn07683 (EC 4.2.1.17), no gene assigned.
- 3-Hydroxy-OPC4-CoA <-> H2O + trans-2-Enoyl-OPC4-CoA in the cytosol. rxn07687 (EC 4.2.1.17), no gene assigned.
- H2O + (2E)-5-Methylhexa-2,4-dienoyl-CoA <-> 3-Hydroxy-5-methylhex-4-enoyl-CoA in the cytosol. 3-hydroxy-5-methylhex-4-enoyl-CoA hydro-lyase (EC 4.2.1.17), no gene assigned.
- (S)-3-Hydroxyoctadecanoyl-CoA <-> H2O + (2E)-Octadecenoyl-CoA in the cytosol. 3-hydroxyacyl-CoA dehydratase (3-hydroxyoctadecanoyl-CoA) (EC 4.2.1.17), no gene assigned.
- CoA + 3-Oxostearoyl-CoA -> H+ + Acetyl-CoA + Palmitoyl-CoA in the cytosol. 3-ketoacyl-CoA thiolase (EC 2.3.1.16), no gene assigned.
- H2O + H+ + Methacrylyl-CoA <-> 3-Hydroxyisobutyryl-CoA in the cytosol. Enoyl-CoA hydratase (EC 4.2.1.17), no gene assigned.